Glycine, serine and threonine metabolism in an organism or community that the file does not name
Subsystem of MGYG000320354.gff (ParkinsonLab/ChickenGIT_modeling), a genome-scale metabolic model of an organism or community that the file does not name. It holds 7 reactions.
The model file names no subsystems; reactions are grouped by the subsystem or pathway that their identifiers have in BiGG, VMH, KEGG or MetaCyc, so a group may be only a fragment of its pathway.

1. Acetyl-CoA:glycine C-acetyltransferase (rxn00274_c0), EC 2.3.1.29
   Acetyl-CoA + Glycine <=> CoA + L-2-Amino-acetoacetate  (cytosol)

2. ATP:L-aspartate 4-phosphotransferase (rxn00337_c0), EC 2.7.2.4
   ATP + L-Aspartate <=> ADP + 4-Phospho-L-aspartate  (cytosol)

3. L-Aspartate-4-semialdehyde:NADP+ oxidoreductase (phosphorylating) (rxn01643_c0), EC 1.2.1.11
   Phosphate + NADP + L-Aspartate4-semialdehyde <=> H+ + NADPH + 4-Phospho-L-aspartate  (cytosol)

4. Succinyl-CoA:glycine C-succinyl-transferase(decarboxylating) (rxn00599_c0), EC 2.3.1.37
   H+ + Glycine + Succinyl-CoA => CoA + CO2 + 5-Aminolevulinate  (cytosol)

5. L-Threonine:NAD+ oxidoreductase (rxn01068_c0), EC 1.1.1.103
   NAD + L-Threonine => H+ + NADH + L-2-Amino-acetoacetate  (cytosol)

6. 3-Phospho-D-glycerate:NAD+ 2-oxidoreductase (rxn01101_c0), EC 1.1.1.95
   NAD + 3-Phosphoglycerate <=> H+ + NADH + 3-Phosphonooxypyruvate  (cytosol)

7. 3-Phosphoserine:2-oxoglutarate aminotransferase (rxn02914_c0), EC 2.6.1.52
   2-Oxoglutarate + phosphoserine <=> L-Glutamate + 3-Phosphonooxypyruvate  (cytosol)